Transport [c, ce] in Saccharomyces cerevisiae S288C
Subsystem of Model Exported from COBRA Toolbox (hongzhonglu/yeast_GEM_multi_omics_analysis), a genome-scale metabolic model of Saccharomyces cerevisiae S288C. It holds 31 reactions and 4 genes.

- (1->3)-beta-D-glucan (s_0001) ⇌ (1->3)-beta-D-glucan (s_0002) in the cytoplasm. (1->3)-beta-D-glucan transport, no gene assigned.
- ATP (s_0434) ⇌ ATP (s_2856) in the cytoplasm. ATP transport, cytoplasm-cell envelope, no gene assigned.
- ADP (s_0394) ⇌ ADP (s_3324) in the cytoplasm. ADP transport, cytoplasm-cell envelope, no gene assigned.
- H+ (s_0794) ⇌ H+ (s_0793) in the cytoplasm. H+ transport, cytoplasm-cell envelope, no gene assigned.
- phosphate (s_1322) ⇌ phosphate (s_3536) in the cytoplasm. phosphate transport, cytoplasm-cell envelope, encoded by PHO87 [YCR037C] or PHO90 [YJL198W] or PHO84 [YML123C].
- sn-glycero-3-phosphocholine (s_1432) ⇌ sn-glycero-3-phosphocholine (s_1433) in the cytoplasm. sn-glycero-3-phosphocholine transport, cell envelope-cytoplasm, encoded by GIT1 [YCR098C].
- 1-(sn-glycero-3-phospho)-1D-myo-inositol (s_3495) ⇌ 1-(sn-glycero-3-phospho)-1D-myo-inositol (s_0079) in the cytoplasm. 1-(sn-glycero-3-phospho)-1D-myo-inositol transport, cell envelope-cytoplasm, encoded by GIT1 [YCR098C].
- palmitate (s_3463) ⇌ palmitate (s_1286) in the cytoplasm. palmitate transport, cell envelope-cytoplasm, no gene assigned.
- palmitoleate (s_3451) ⇌ palmitoleate (s_1293) in the cytoplasm. palmitoleate transport, cell envelope-cytoplasm, no gene assigned.
- stearate (s_3464) ⇌ stearate (s_1449) in the cytoplasm. stearate transport, cell envelope-cytoplasm, no gene assigned.
- oleate (s_3459) ⇌ oleate (s_1260) in the cytoplasm. oleate transport, cell envelope-cytoplasm, no gene assigned.
- icosanoyl-CoA (s_2861) ⇌ icosanoyl-CoA (s_2878) in the cytoplasm. icosanoyl-CoA transport, cell envelope-cytoplasm, no gene assigned.
- docosanoyl-CoA (s_2863) ⇌ docosanoyl-CoA (s_2880) in the cytoplasm. docosanoyl-CoA transport, cell envelope-cytoplasm, no gene assigned.
- tetracosanoyl-CoA (s_2865) ⇌ tetracosanoyl-CoA (s_1479) in the cytoplasm. tetracosanoyl-CoA transport, cell envelope-cytoplasm, no gene assigned.
- hexacosanoyl-CoA (s_2867) ⇌ hexacosanoyl-CoA (s_0816) in the cytoplasm. hexacosanoyl-CoA transport, cell envelope-cytoplasm, no gene assigned.
- 1-phosphatidyl-1D-myo-inositol 4,5-bisphosphate (1-16:0, 2-16:1) (s_3408) ⇌ 1-phosphatidyl-1D-myo-inositol 4,5-bisphosphate (1-16:0, 2-16:1) (s_3496) in the cytoplasm. 1-phosphatidyl-1D-myo-inositol 4,5-bisphosphate (1-16:0, 2-16:1) transport, cell envelope-cytoplasm, no gene assigned.
- 1-phosphatidyl-1D-myo-inositol 4,5-bisphosphate (1-16:1, 2-16:1) (s_3409) ⇌ 1-phosphatidyl-1D-myo-inositol 4,5-bisphosphate (1-16:1, 2-16:1) (s_3499) in the cytoplasm. 1-phosphatidyl-1D-myo-inositol 4,5-bisphosphate (1-16:1, 2-16:1) transport, cell envelope-cytoplasm, no gene assigned.
- 1-phosphatidyl-1D-myo-inositol 4,5-bisphosphate (1-18:0, 2-16:1) (s_3410) ⇌ 1-phosphatidyl-1D-myo-inositol 4,5-bisphosphate (1-18:0, 2-16:1) (s_3501) in the cytoplasm. 1-phosphatidyl-1D-myo-inositol 4,5-bisphosphate (1-18:0, 2-16:1) transport, cell envelope-cytoplasm, no gene assigned.
- 1-phosphatidyl-1D-myo-inositol 4,5-bisphosphate (1-18:1, 2-16:1) (s_3411) ⇌ 1-phosphatidyl-1D-myo-inositol 4,5-bisphosphate (1-18:1, 2-16:1) (s_3503) in the cytoplasm. 1-phosphatidyl-1D-myo-inositol 4,5-bisphosphate (1-18:1, 2-16:1) transport, cell envelope-cytoplasm, no gene assigned.
- 1-phosphatidyl-1D-myo-inositol 4,5-bisphosphate (1-16:0, 2-18:1) (s_3412) ⇌ 1-phosphatidyl-1D-myo-inositol 4,5-bisphosphate (1-16:0, 2-18:1) (s_3505) in the cytoplasm. 1-phosphatidyl-1D-myo-inositol 4,5-bisphosphate (1-16:0, 2-18:1) transport, cell envelope-cytoplasm, no gene assigned.
- 1-phosphatidyl-1D-myo-inositol 4,5-bisphosphate (1-16:1, 2-18:1) (s_3413) ⇌ 1-phosphatidyl-1D-myo-inositol 4,5-bisphosphate (1-16:1, 2-18:1) (s_3507) in the cytoplasm. 1-phosphatidyl-1D-myo-inositol 4,5-bisphosphate (1-16:1, 2-18:1) transport, cell envelope-cytoplasm, no gene assigned.
- 1-phosphatidyl-1D-myo-inositol 4,5-bisphosphate (1-18:0, 2-18:1) (s_3414) ⇌ 1-phosphatidyl-1D-myo-inositol 4,5-bisphosphate (1-18:0, 2-18:1) (s_3509) in the cytoplasm. 1-phosphatidyl-1D-myo-inositol 4,5-bisphosphate (1-18:0, 2-18:1) transport, cell envelope-cytoplasm, no gene assigned.
- 1-phosphatidyl-1D-myo-inositol 4,5-bisphosphate (1-18:1, 2-18:1) (s_3415) ⇌ 1-phosphatidyl-1D-myo-inositol 4,5-bisphosphate (1-18:1, 2-18:1) (s_3511) in the cytoplasm. 1-phosphatidyl-1D-myo-inositol 4,5-bisphosphate (1-18:1, 2-18:1) transport, cell envelope-cytoplasm, no gene assigned.
- 1-phosphatidyl-1D-myo-inositol 4-phosphate (1-16:0, 2-16:1) (s_3325) ⇌ 1-phosphatidyl-1D-myo-inositol 4-phosphate (1-16:0, 2-16:1) (s_3576) in the cytoplasm. 1-phosphatidyl-1D-myo-inositol 4-phosphate (1-16:0, 2-16:1) transport, cell envelope-cytoplasm, no gene assigned.
- 1-phosphatidyl-1D-myo-inositol 4-phosphate (1-16:1, 2-16:1) (s_3327) ⇌ 1-phosphatidyl-1D-myo-inositol 4-phosphate (1-16:1, 2-16:1) (s_3577) in the cytoplasm. 1-phosphatidyl-1D-myo-inositol 4-phosphate (1-16:1, 2-16:1) transport, cell envelope-cytoplasm, no gene assigned.
- 1-phosphatidyl-1D-myo-inositol 4-phosphate (1-18:0, 2-16:1) (s_3329) ⇌ 1-phosphatidyl-1D-myo-inositol 4-phosphate (1-18:0, 2-16:1) (s_3578) in the cytoplasm. 1-phosphatidyl-1D-myo-inositol 4-phosphate (1-18:0, 2-16:1) transport, cell envelope-cytoplasm, no gene assigned.
- 1-phosphatidyl-1D-myo-inositol 4-phosphate (1-18:1, 2-16:1) (s_3331) ⇌ 1-phosphatidyl-1D-myo-inositol 4-phosphate (1-18:1, 2-16:1) (s_3579) in the cytoplasm. 1-phosphatidyl-1D-myo-inositol 4-phosphate (1-18:1, 2-16:1) transport, cell envelope-cytoplasm, no gene assigned.
- 1-phosphatidyl-1D-myo-inositol 4-phosphate (1-16:0, 2-18:1) (s_3333) ⇌ 1-phosphatidyl-1D-myo-inositol 4-phosphate (1-16:0, 2-18:1) (s_3580) in the cytoplasm. 1-phosphatidyl-1D-myo-inositol 4-phosphate (1-16:0, 2-18:1) transport, cell envelope-cytoplasm, no gene assigned.
- 1-phosphatidyl-1D-myo-inositol 4-phosphate (1-16:1, 2-18:1) (s_3335) ⇌ 1-phosphatidyl-1D-myo-inositol 4-phosphate (1-16:1, 2-18:1) (s_3581) in the cytoplasm. 1-phosphatidyl-1D-myo-inositol 4-phosphate (1-16:1, 2-18:1) transport, cell envelope-cytoplasm, no gene assigned.
- 1-phosphatidyl-1D-myo-inositol 4-phosphate (1-18:0, 2-18:1) (s_3337) ⇌ 1-phosphatidyl-1D-myo-inositol 4-phosphate (1-18:0, 2-18:1) (s_3582) in the cytoplasm. 1-phosphatidyl-1D-myo-inositol 4-phosphate (1-18:0, 2-18:1) transport, cell envelope-cytoplasm, no gene assigned.
- 1-phosphatidyl-1D-myo-inositol 4-phosphate (1-18:1, 2-18:1) (s_3339) ⇌ 1-phosphatidyl-1D-myo-inositol 4-phosphate (1-18:1, 2-18:1) (s_3583) in the cytoplasm. 1-phosphatidyl-1D-myo-inositol 4-phosphate (1-18:1, 2-18:1) transport, cell envelope-cytoplasm, no gene assigned.

Genes: PHO87, PHO90, PHO84, GIT1